One subsystem of AGORA2 Bifidobacterium breve MCC 1605, a genome-scale metabolic model of Bifidobacterium breve MCC 1605, version 2.01: 48 reactions and 16 genes.

1. CDP-glycerol polyglycerophosphate glycerophosphotransferase
   N-Acetyl-beta-D-mannosaminyl-1,4-N-acetyl-D- glucosaminyldiphosphoundecaprenol + 45 CDPglycerol <-> 45 CMP + 45 H+ + Prenol-45n teichoic acid  (cytosol)
   MetaNetX MNXR28650

2. D-alanine-polyphosphoribitol ligase
   45 D-alanine + 45 ATP + Prenol-45n teichoic acid -> 45 AMP + 45 H2O + 45 Diphosphate + Prenol-45n teichoic acid-alanine substituted  (cytosol)
   MetaNetX MNXR28649

3. Teichoic acid D-alanine substituted export
   Peptidoglycan polymer (n-1 subunits) + Prenol-45n teichoic acid-alanine substituted <-> glycerol teichoic acid (n=45), linked, D-ala substituted + Undecaprenyl phosphate  (cytosol)
   Genes: BBM1605_RS06790 and unknown gene
   MetaNetX MNXR28654

4. UDP-N-acetylglucosamine:undecaprenylphosphate N-acetylglucosamine -1-phosphate transferase, EC 2.7.8.33
   UDP-N-acetyl-alpha-D-glucosamine(2-) + Undecaprenyl phosphate -> UMP + Undecaprenyl diphospho N-acetyl-glucosamine  (cytosol)
   Genes: BBM1605_RS05425
   MetaNetX MNXR81467

5. Minor teichoic acid synthesis (n=30)
   H2O + 30 UDP-N-acetyl-D-galactosamine(2-) + 30 UDPglucose <-> minor teichoic acid (acetylgalactosamine glucose phosphate, n=30) + 30 UDP + 30 UMP  (cytosol)
   MetaNetX MNXR84311

6. phospho-N-acetylmuramoyl-pentapeptide-transferase (gamma-glutamate), EC 2.7.8.13
   UDP-N-acetylmuramoyl-L-alanyl-gamma-D-glutamyl-L-lysyl-D-alanyl-D-alanine + Undecaprenyl phosphate -> Undecaprenyl-diphospho-N-acetylmuramoyl-L-alanyl-gamma-D-glutamyl-L-lysyl-D-alanyl-D-alanine + UMP  (cytosol)
   Genes: BBM1605_RS07905
   MetaNetX MNXR55822

7. UDP-N-acetylglucosamine-N-acetylmuramyl-(pentapeptide)pyrophosphoryl-undecaprenol N-acetylglucosamine transferase, EC 2.4.1.227
   Undecaprenyl-diphospho-N-acetylmuramoyl-L-alanyl-gamma-D-glutamyl-L-lysyl-D-alanyl-D-alanine + UDP-N-acetyl-alpha-D-glucosamine(2-) -> H+ + Undecaprenyl-diphospho-N-acetylmuramoyl-(N-acetylglucosamine)-L-alanyl-gamma-D-glutamyl-L-lysyl-D-alanyl-D-alanine + UDP  (cytosol)
   Genes: BBM1605_RS07890
   MetaNetX MNXR55984

8. glutamine synthetase (uaaGgla), EC 6.3.1.2
   ATP + Ammonium + Undecaprenyl-diphospho-N-acetylmuramoyl-(N-acetylglucosamine)-L-alanyl-gamma-D-glutamyl-L-lysyl-D-alanyl-D-alanine -> ADP + H+ + phosphate + Undecaprenyl-diphospho-N-acetylmuramoyl-(N-acetylglucosamine)-L-alanyl-D-isoglutaminyl-L-lysyl-D-alanyl-D-alanine  (cytosol)
   Genes: BBM1605_RS05700 or BBM1605_RS07995
   MetaNetX MNXR83020

9. phospho-N-acetylmuramoyl-pentapeptide-transferase (meso-2,6-diaminopimelate), EC 2.7.8.13
   Undecaprenyl phosphate + UDP-N-acetylmuramoyl-L-alanyl-D-glutamyl-meso-2,6-diaminopimeloyl-D-alanyl-D-alanine -> Undecaprenyl-diphospho-N-acetylmuramoyl-L-alanyl-D-glutamyl-meso-2,6-diaminopimeloyl-D-alanyl-D-alanine + UMP  (cytosol)
   Genes: BBM1605_RS07905
   MetaNetX MNXR4101

10. UDP-N-acetylglucosamine-N-acetylmuramyl-(pentapeptide)pyrophosphoryl-undecaprenol N-acetylglucosamine transferase, EC 2.4.1.227
   UDP-N-acetyl-alpha-D-glucosamine(2-) + Undecaprenyl-diphospho-N-acetylmuramoyl-L-alanyl-D-glutamyl-meso-2,6-diaminopimeloyl-D-alanyl-D-alanine -> H+ + Undecaprenyl-diphospho-N-acetylmuramoyl-(N-acetylglucosamine)-L-ala-D-glu-meso-2,6-diaminopimeloyl-D-ala-D-ala + UDP  (cytosol)
   Genes: BBM1605_RS07890
   MetaNetX MNXR55985

11. glutamine synthetase (uaagmda), EC 6.3.1.2
   ATP + Ammonium + Undecaprenyl-diphospho-N-acetylmuramoyl-(N-acetylglucosamine)-L-ala-D-glu-meso-2,6-diaminopimeloyl-D-ala-D-ala -> ADP + H+ + phosphate + Undecaprenyl-diphospho-N-acetylmuramoyl-(N-acetylglucosamine)-L-alanyl-D-glutaminyl-meso-2,6-diaminopimeloyl-D-alanyl-D-alanine  (cytosol)
   Genes: BBM1605_RS07995 or BBM1605_RS05700
   MetaNetX MNXR83021

12. Peptidoglycan subunit synthesis
   Peptidoglycan polymer (n-1 subunits) + H+ + Undecaprenyl-diphospho-N-acetylmuramoyl-(N-acetylglucosamine)-L-ala-D-glu-meso-2,6-diaminopimeloyl-D-ala-D-ala -> Peptidoglycan polymer (n subunits) + CO2 + Undecaprenyl diphosphate  (cytosol)
   Genes: BBM1605_RS02150
   MetaNetX MNXR67415

13. undecaprenyl-diphosphatase, EC 3.6.1.27
   H2O + Undecaprenyl diphosphate -> H+ + phosphate + Undecaprenyl phosphate  (cytosol)
   Genes: BBM1605_RS00520
   MetaNetX MNXR55989

14. Teichoic acid glucose substituted export
   Peptidoglycan polymer (n-1 subunits) + Prenol-45n teichoic acid-glucose substituted <-> glycerol teichoic acid (n=45), linked, glucose substituted + Undecaprenyl phosphate  (cytosol)
   Genes: unknown gene and BBM1605_RS06790
   MetaNetX MNXR28653

15. Teichoic acid unsubstituted export
   Peptidoglycan polymer (n-1 subunits) + Prenol-45n teichoic acid <-> glycerol teichoic acid (n=45), linked, unsubstituted + Undecaprenyl phosphate  (cytosol)
   Genes: BBM1605_RS06790 and unknown gene
   MetaNetX MNXR28652

16. Polyglycerol-phosphate alpha-glucosyltransferase
   Prenol-45n teichoic acid + 45 UDPglucose <-> 45 H+ + Prenol-45n teichoic acid-glucose substituted + 45 UDP  (cytosol)
   MetaNetX MNXR80491

17. glucosamine-1-phosphate N-acetyltransferase, EC 2.3.1.157
   Acetyl-CoA + D-Glucosamine 1-phosphate -> N-Acetyl-D-glucosamine 1-phosphate + CoA + H+  (cytosol)
   Genes: BBM1605_RS09640 and BBM1605_RS09640
   MetaNetX MNXR2417

18. glutamine synthetase (uaaAgld), EC 6.3.1.2
   ATP + Ammonium + Undecaprenyl-diphospho-N-acetylmuramoyl-(N-acetylglucosamine)-L-alanyl-D-glutamyl-L-lysyl-D-alanyl-D-alanine -> ADP + H+ + phosphate + Undecaprenyl-diphospho-N-acetylmuramoyl-(N-acetylglucosamine)-L-alanyl-D-glutaminyl-L-lysyl-D-alanyl-D-alanine  (cytosol)
   Genes: BBM1605_RS05700 or BBM1605_RS07995
   MetaNetX MNXR83019

19. isoheptadecanoyl-UDP-glucosyltransferase (monoglucosyl)
   1,2-Diisoheptadecanoyl-sn-glycerol + UDPglucose <-> H+ + Monoglucosyl-1,2 diisoheptadecanoylglycerol + UDP  (cytosol)
   MetaNetX MNXR80528

20. isoheptadecanoyl-UDP-glucosyltransferase (diglucosyl)
   Monoglucosyl-1,2 diisoheptadecanoylglycerol + UDPglucose <-> Diglucosyl-1,2 diisoheptadecanoylglycerol + H+ + UDP  (cytosol)
   MetaNetX MNXR80519

21. isoheptadecanoyl-lipoteichoic acid synthesis (n=24), linked, unsubstituted, EC 2.7.8.12
   24 CDPglycerol + Diglucosyl-1,2 diisoheptadecanoylglycerol <-> 24 CMP + 24 H+ + Isoheptadecanoyllipoteichoic acid (n=24), linked, unsubstituted  (cytosol)
   MetaNetX MNXR28749

22. Isoheptadecanoyl-lipoteichoic acid synthesis n=24 linked glucose substituted
   Isoheptadecanoyllipoteichoic acid (n=24), linked, unsubstituted + 24 UDPglucose <-> 24 H+ + Isoheptadecanoyllipoteichoic acid (n=24), linked, glucose substituted + 24 UDP  (cytosol)
   MetaNetX MNXR80537

23. Isoheptadecanoyl-lipoteichoic acid synthesis n=24 unlinked D-alanine substituted
   24 D-alanine + 24 ATP + Isoheptadecanoyllipoteichoic acid (n=24), linked, unsubstituted -> 24 AMP + 24 H2O + Isoheptadecanoyllipoteichoic acid (n=24), linked, D-alanine substituted + 24 Diphosphate  (cytosol)
   MetaNetX MNXR28776

24. isoheptadecanoyl-lipoteichoic acid synthesis (n=24), linked, N-acetylglucosamine substituted, EC 2.7.8.-
   Isoheptadecanoyllipoteichoic acid (n=24), linked, unsubstituted + 24 UDP-N-acetyl-alpha-D-glucosamine(2-) <-> 24 H+ + Isoheptadecanoyllipoteichoic acid (n=24), linked, N-acetyl-D-glucosamine + 24 UDP  (cytosol)
   Genes: BBM1605_RS05425
   MetaNetX MNXR67457

25. phosphoglucosamine mutase, EC 5.4.2.10
   D-Glucosamine 1-phosphate <-> D-Glucosamine 6-phosphate  (cytosol)
   Genes: BBM1605_RS05520
   MetaNetX MNXR4183

26. Stearoyl-UDP-glucosyltransferase monoglucosyl
   1,2-Diacyl-sn-glycerol (dioctadecanoyl, n-C18:0) + UDPglucose -> H+ + Monoglucosyl-1,2 distearoylglycerol + UDP  (cytosol)
   MetaNetX MNXR94335

27. Stearoyl-UDP-glucosyltransferase diglucosyl
   Monoglucosyl-1,2 distearoylglycerol + UDPglucose -> Diglucosyl-1,2 distearoylglycerol + H+ + UDP  (cytosol)
   MetaNetX MNXR80518

28. stearoyl-lipoteichoic acid synthesis (n=24), linked, unsubstituted, EC 2.7.8.12
   24 CDPglycerol + Diglucosyl-1,2 distearoylglycerol <-> 24 CMP + 24 H+ + Stearoyllipoteichoic acid (n=24), linked, unsubstituted  (cytosol)
   MetaNetX MNXR28748

29. Stearoyl-lipoteichoic acsd synthesis n=24 linked glucose substituted
   Stearoyllipoteichoic acid (n=24), linked, unsubstituted + 24 UDPglucose <-> 24 H+ + Stearoyllipoteichoic acid (n=24), linked, glucose substituted + 24 UDP  (cytosol)
   MetaNetX MNXR80536

30. Stearoyl-lipoteichoic acid synthesis n=24 unlinked D-alanine substituted
   24 D-alanine + 24 ATP + Stearoyllipoteichoic acid (n=24), linked, unsubstituted -> 24 AMP + 24 H2O + 24 Diphosphate + Stearoyllipoteichoic acid (n=24), linked, D-alanine substituted  (cytosol)
   MetaNetX MNXR28775

31. stearoyl-lipoteichoic acid synthesis (n=24), linked, N-acetylglucosamine substituted, EC 2.7.8.-
   Stearoyllipoteichoic acid (n=24), linked, unsubstituted + 24 UDP-N-acetyl-alpha-D-glucosamine(2-) <-> 24 H+ + Stearoyllipoteichoic acid (n=24), linked, N-acetyl-D-glucosamine + 24 UDP  (cytosol)
   Genes: BBM1605_RS05425
   MetaNetX MNXR67456

32. DTDP-4-Dehydrorhamnose 3, 5-Epimerase, EC 5.1.3.13
   dTDP-4-dehydro-6-deoxy-alpha-D-glucose(2-) -> dTDP-4-dehydro-6-deoxy-L-mannose(2-)  (cytosol)
   Genes: BBM1605_RS06765
   MetaNetX MNXR74752

33. anteisoheptadecanoyl-lipoteichoic acid synthesis (n=24), linked, unsubstituted, EC 2.7.8.12
   24 CDPglycerol + Diglucosyl-1,2 dianteisoheptadecanoylglycerol <-> Anteisoheptadecanoyllipoteichoic acid (n=24), linked, unsubstituted + 24 CMP + 24 H+  (cytosol)
   MetaNetX MNXR28750

34. Anteisoheptadecanoyl-lipoteichoic acid synthesis n=24 linked glucose substituted
   Anteisoheptadecanoyllipoteichoic acid (n=24), linked, unsubstituted + 24 UDPglucose <-> Anteisoheptadecanoyllipoteichoic acid (n=24), linked, glucose substituted + 24 H+ + 24 UDP  (cytosol)
   MetaNetX MNXR80538

35. Anteisoheptadecanoyl-lipoteichoic acid synthesis n=24 unlinked D-alanine substituted
   Anteisoheptadecanoyllipoteichoic acid (n=24), linked, unsubstituted + 24 D-alanine + 24 ATP -> Anteisoheptadecanoyllipoteichoic acid (n=24), linked, D-alanine substituted + 24 AMP + 24 H2O + 24 Diphosphate  (cytosol)
   MetaNetX MNXR28777

36. anteisoheptadecanoyl-lipoteichoic acid synthesis (n=24), linked, N-acetylglucosamine substituted, EC 2.7.8.-
   Anteisoheptadecanoyllipoteichoic acid (n=24), linked, unsubstituted + 24 UDP-N-acetyl-alpha-D-glucosamine(2-) <-> Anteisoheptadecanoyllipoteichoic acid (n=24), linked, N-acetyl-D-glucosamine + 24 H+ + 24 UDP  (cytosol)
   Genes: BBM1605_RS05425
   MetaNetX MNXR67458

37. myristoyl-lipoteichoic acid synthesis (n=24), linked, N-acetylglucosamine substituted, EC 2.7.8.-
   Myristoyllipoteichoic acid (n=24), linked, unsubstituted + 24 UDP-N-acetyl-alpha-D-glucosamine(2-) <-> 24 H+ + Myristoyllipoteichoic acid (n=24), linked, N-acetyl-D-glucosamine + 24 UDP  (cytosol)
   Genes: BBM1605_RS05425
   MetaNetX MNXR67455

38. palmitoyl-lipoteichoic acid synthesis (n=24), linked, N-acetylglucosamine substituted, EC 2.7.8.-
   Palmitoyllipoteichoic acid (n=24), linked, unsubstituted + 24 UDP-N-acetyl-alpha-D-glucosamine(2-) <-> 24 H+ + Palmitoyllipoteichoic acid (n=24), linked, N-acetyl-D-glucosamine + 24 UDP  (cytosol)
   Genes: BBM1605_RS05425
   MetaNetX MNXR67454

39. anteisopentadecanoyl-lipoteichoic acid synthesis (n=24), linked, N-acetylglucosamine substituted, EC 2.7.8.-
   Anteisopentadecanoyllipoteichoic acid (n=24), linked, unsubstituted + 24 UDP-N-acetyl-alpha-D-glucosamine(2-) <-> Anteisopentadecanoyllipoteichoic acid (n=24), linked, N-acetyl-D-glucosamine + 24 H+ + 24 UDP  (cytosol)
   Genes: BBM1605_RS05425
   MetaNetX MNXR67461

40. isotetradecanoyl-lipoteichoic acid synthesis (n=24), linked, N-acetylglucosamine substituted, EC 2.7.8.-
   Isotetradecanoyllipoteichoic acid (n=24), linked, unsubstituted + 24 UDP-N-acetyl-alpha-D-glucosamine(2-) <-> 24 H+ + Isotetradecanoyllipoteichoic acid (n=24), linked, N-acetyl-D-glucosamine + 24 UDP  (cytosol)
   Genes: BBM1605_RS05425
   MetaNetX MNXR67459

41. isopentadecanoyl-lipoteichoic acid synthesis (n=24), linked, N-acetylglucosamine substituted, EC 2.7.8.-
   Isopentadecanoyllipoteichoic acid (n=24), linked, unsubstituted + 24 UDP-N-acetyl-alpha-D-glucosamine(2-) <-> 24 H+ + Isopentadecanoyllipoteichoic acid (n=24), linked, N-acetyl-D-glucosamine + 24 UDP  (cytosol)
   Genes: BBM1605_RS05425
   MetaNetX MNXR67460

42. isohexadecanoyl-lipoteichoic acid synthesis (n=24), linked, N-acetylglucosamine substituted, EC 2.7.8.-
   Isohexadecanoyllipoteichoic acid (n=24), linked, unsubstituted + 24 UDP-N-acetyl-alpha-D-glucosamine(2-) <-> 24 H+ + Isohexadecanoyllipoteichoic acid (n=24), linked, N-acetyl-D-glucosamine + 24 UDP  (cytosol)
   Genes: BBM1605_RS05425
   MetaNetX MNXR67462

43. UDP-N-acetylenolpyruvoylglucosamine reductase, EC 1.1.1.158
   H+ + NADPH + UDP-N-acetyl-3-O-(1-carboxyvinyl)-D-glucosamine -> NADP+ + UDP-N-acetylmuramate  (cytosol)
   Genes: BBM1605_RS09335 or BBM1605_RS03725
   MetaNetX MNXR55988

44. UDP-N-acetylmuramoyl-L-alanine synthetase, EC 6.3.2.8
   L-alanine + ATP + UDP-N-acetylmuramate -> ADP + H+ + phosphate + UDP-N-acetylmuramoyl-L-alanine  (cytosol)
   Genes: BBM1605_RS07885
   MetaNetX MNXR55986

45. UDP-N-acetylmuramoyl-L-alanyl-D-glutamate synthetase, EC 6.3.2.9
   ATP + D-Glutamate + UDP-N-acetylmuramoyl-L-alanine -> ADP + H+ + phosphate + UDP-N-acetylmuramoyl-L-alanyl-D-glutamate  (cytosol)
   Genes: BBM1605_RS07900
   MetaNetX MNXR5205

46. UDP-N-acetylmuramoyl-L-alanyl-D-glutamyl-meso-2,6-diaminopimelate synthetase, EC 6.3.2.13
   meso-2,6-Diaminoheptanedioate + ATP + UDP-N-acetylmuramoyl-L-alanyl-D-glutamate -> ADP + H+ + phosphate + UDP-N-acetylmuramoyl-L-alanyl-D-gamma-glutamyl-meso-2,6-diaminopimelate  (cytosol)
   Genes: BBM1605_RS07915
   MetaNetX MNXR5186

47. UDP-N-acetylmuramoyl-L-alanyl-D-glutamyl-meso-2,6-diaminopimeloyl-D-alanyl-D-alanine synthetase, EC 6.3.2.15
   D-Alanyl-D-alanine + ATP + UDP-N-acetylmuramoyl-L-alanyl-D-gamma-glutamyl-meso-2,6-diaminopimelate -> ADP + H+ + phosphate + UDP-N-acetylmuramoyl-L-alanyl-D-glutamyl-meso-2,6-diaminopimeloyl-D-alanyl-D-alanine  (cytosol)
   MetaNetX MNXR5251

48. Undecaprenyl diphosphate synthase, EC 2.5.1.31
   Farnesyl diphosphate + 8 Isopentenyl diphosphate -> 8 Diphosphate + Undecaprenyl diphosphate  (cytosol)
   MetaNetX MNXR55990

Subsystem: Cell wall biosynthesis